One subsystem of AGORA2 Escherichia coli KTE15, a genome-scale metabolic model of Escherichia coli KTE15, version 2.01: 16 reactions and 30 genes.

- ADP + beta-L-Aldose 1-phosphate <=> ADP-aldose + phosphate in the cytosol. ADP:alpha-D-aldose-1-phosphate adenylyltransferase, encoded by WP_001090357.1.
- Amide + H2O <=> R total + Ammonium in the cytosol. Amide hydrolase, encoded by WP_001298411.1 or WCU_RS04320.
- 2,3-bisphosphonato-D-glycerate(5-) + ATP + H+ <=> ADP + Cyclic 2,3-bisphospho-D-glycerate + phosphate in the cytosol. cyclic 2,3-diphosphoglycerate synthase, encoded by WCU_RS11365 or WP_001219238.1.
- L-arginine + Glyceraldehyde 3-phosphate <=> H+ + L-N2-(2-Carboxyethyl)arginine + phosphate in the cytosol. D-Glyceraldehyde 3-phosphate phosphatase, encoded by WP_000357259.1 or WCU_RS09010.
- CO2 + H2O <=> H+ + Bicarbonate in the cytosol. Carboxylic Acid Dissociation (EC 4.2.1.1), encoded by WP_000651599.1 or WCU_RS00375.
- Peptidylproline-(Omega=0) <=> Peptidylproline-(Omega=180) in the cytosol. Peptidylproline Cis-Trans-Isomerase (EC 5.2.1.8), encoded by WP_000861339.1.
- N-Substituted-Aminoacyl-tRNA + H2O => N-Substituted-Amino-Acid + tRNA in the cytosol. Aminoacyl-tRNA Aminoacylhydrolase (EC 3.1.1.29), encoded by WCU_RS05090.
- Peptide-2-[3-Carboxy-3-(Methylammonio)Propyl]-L-Histidine + S-Adenosyl-L-homocysteine + H+ <=> Peptide-2-(3-Carboxy-3-Aminopropyl)-L-Histidine + S-Adenosyl-L-methionine in the cytosol. S-Adenosyl-L-Methionine:2- (3-Carboxy-3-Aminopropyl)-L-Histidine Methyltransferase (EC 2.1.1.98), encoded by WP_000068706.1.
- 2-Hydroxymethylnaphthalene + NAD+ <=> 2-Naphthaldehyde + H+ + NADH in the cytosol. alcohol:NAD+ oxidoreductase, encoded by WP_000737378.1 or WP_001519241.1 or WCU_RS18495 or WP_000234751.1 or WCU_RS04725 or WCU_RS17620 or WCU_RS06230 or WP_001058819.1 or WCU_RS01865 or WCU_RS21810 or WCU_RS23585.
- 1-Hydroxymethylnaphthalene + NAD+ <=> 1-Naphthaldehyde + H+ + NADH in the cytosol. alcohol:NAD+ oxidoreductase, encoded by WCU_RS01865 or WCU_RS21810 or WCU_RS23585 or WCU_RS06230 or WCU_RS17620 or WP_001058819.1 or WCU_RS04725 or WP_000737378.1 or WP_001519241.1 or WCU_RS18495 or WP_000234751.1.
- H2O + Phosphate monoester <=> H+ + alcohol + phosphate in the cytosol. Orthophosphoric-monoester phosphohydrolase (alkaline optimum), encoded by WP_000114251.1.
- NAD+ + Peptide diphthamide <=> H+ + Nicotinamide + Peptide N-(ADP-D-ribosyl)diphthamide in the cytosol. NAD+:peptide-diphthamide N-(ADP-D-ribosyl)transferase, encoded by WCU_RS01110 or WP_000477811.1.
- Primary alcohol + NAD+ <=> Aldehyde + H+ + NADH in the cytosol. primary_alcohol:NAD+ oxidoreductase, encoded by WCU_RS04725 or WP_000234751.1 or WCU_RS18495 or WP_001519241.1 or WP_000737378.1 or WCU_RS01865 or WCU_RS23585 or WCU_RS21810 or WP_001058819.1 or WCU_RS06230 or WCU_RS17620.
- [Acetyl-CoA carboxylase] phosphate + H2O <=> [Acetyl-CoA carboxylase] + H+ + phosphate in the cytosol. [Acetyl-CoA carboxylase] phosphate phosphohydrolase, encoded by WP_000482905.1.
- Hydrogen peroxide + methanol => formaldehyde + 2 H2O in the cytosol. Peroxidase (Multiple Substrates) (EC 1.11.1.21, 1.11.1.6, 1.11.1.7), encoded by (WCU_RS16580 or WCU_RS04390) or (WCU_RS04390 or WP_001199121.1).
- Secondary alcohol + NAD+ <=> H+ + Ketone + NADH in the cytosol. Secondary_alcohol:NAD+ oxidoreductase, encoded by WCU_RS06230 or WCU_RS17620 or WP_001058819.1 or WCU_RS01865 or WCU_RS23585 or WCU_RS21810 or WP_000737378.1 or WP_000234751.1 or WCU_RS18495 or WP_001519241.1 or WCU_RS04725.

Subsystem: Miscellaneous